One subsystem of filtered-Reactions.tbl (DriesClose/Validation-PaRMMoSaHN), a genome-scale metabolic model of an organism or community that the file does not name: 25 reactions and 9 genes.

reaction | equation | compartment | EC | gene rule | PMID
Acetyl-CoA:acetyl-CoA C-acetyltransferase | 2 Acetyl-CoA <=> CoA + Acetoacetyl-CoA | cytosol | 2.3.1.16, 2.3.1.9 | NOEMGP_10645 or NOEMGP_14215 or NOEMGP_15040 | -
(S)-3-Hydroxybutanoyl-CoA:NAD+ oxidoreductase | NAD + (S)-3-Hydroxybutyryl-CoA <=> H+ + NADH + Acetoacetyl-CoA | cytosol | 1.1.1.35 | NOEMGP_10635 | -
butanoyl-CoA:acetyl-CoA C-butanoyltransferase | Acetyl-CoA + Butyryl-CoA <=> CoA + 3-Oxohexanoyl-CoA | cytosol | 2.3.1.9, 2.3.1.16 | NOEMGP_10645 or NOEMGP_14215 or NOEMGP_15040 | -
(S)-Hydroxyhexanoyl-CoA:NAD+ oxidoreductase | NAD + (S)-Hydroxyhexanoyl-CoA <=> H+ + NADH + 3-Oxohexanoyl-CoA | cytosol | 1.1.1.35 | NOEMGP_10635 | -
Glutaryl-CoA:(acceptor) 2,3-oxidoreductase (decarboxylating) | H+ + FAD + Glutaryl-CoA => CO2 + Crotonyl-CoA + FADH2 | cytosol | 1.3.8.6 | NOEMGP_08315 or NOEMGP_10630 | -
(S)-3-Hydroxybutanoyl-CoA hydro-lyase | (S)-3-Hydroxybutyryl-CoA <=> H2O + Crotonyl-CoA | cytosol | 4.2.1.150 | NOEMGP_10675 or NOEMGP_14210 or NOEMGP_15035 | -
(3R)-3-Hydroxybutanoyl-CoA hydro-lyase | (R)-3-Hydroxybutanoyl-CoA <=> H2O + Crotonyl-CoA | cytosol | 4.2.1.150 | NOEMGP_10675 or NOEMGP_14210 or NOEMGP_15035 | -
rxn03874 | H+ + H2O + Crotonyl-CoA <=> 3-Hydroxybutanoyl-CoA | cytosol | 4.2.1.150 | NOEMGP_10675 or NOEMGP_14210 or NOEMGP_15035 | -
(S)-3-Hydroxyhexadecanoyl-CoA:NAD+ oxidoreductase | NAD + (S)-3-Hydroxyhexadecanoyl-CoA <=> H+ + NADH + 3-Oxopalmitoyl-CoA | cytosol | 1.1.1.35 | NOEMGP_10635 | -
(S)-3-Hydroxydodecanoyl-CoA:NAD+ oxidoreductase | NAD + (S)-3-Hydroxydodecanoyl-CoA <=> H+ + NADH + 3-Oxododecanoyl-CoA | cytosol | 1.1.1.35 | NOEMGP_10635 | -
(S)-Hydroxydecanoyl-CoA:NAD+ oxidoreductase | NAD + (S)-Hydroxydecanoyl-CoA <=> H+ + NADH + 3-Oxodecanoyl-CoA | cytosol | 1.1.1.35 | NOEMGP_10635 | -
(S)-Hydroxyoctanoyl-CoA:NAD+ oxidoreductase | NAD + (S)-Hydroxyoctanoyl-CoA <=> H+ + NADH + 3-Oxooctanoyl-CoA | cytosol | 1.1.1.35 | NOEMGP_10635 | -
3alpha,7alpha,24-trihydroxy-5beta-cholestanoyl-CoA:NAD+ oxidoreductase | NAD + 3alpha,7alpha,24-Trihydroxy-5beta-cholestanoyl-CoA <=> H+ + NADH + 3alpha,7alpha-Dihydroxy-5beta-24-oxocholestanoyl-CoA | cytosol | 1.1.1.35 | NOEMGP_10635 | -
3alpha,7alpha,12alpha,24-tetrahydroxy-5beta-cholestanoyl-CoA:NAD+ oxidoreductase | NAD + 3alpha,7alpha,12alpha,24-Tetrahydroxy-5beta-cholestanoyl-CoA <=> H+ + NADH + 3alpha,7alpha,12alpha-Trihydroxy-5beta-24-oxocholestanoyl-CoA | cytosol | 1.1.1.35 | NOEMGP_10635 | -
3alpha,7alpha,12alpha,24-tetrahydroxy-5beta-cholestanoyl-CoA:NAD+ oxidoreductase | NAD + (24R,25R)-3alpha,7alpha,12alpha,24-Tetrahydroxy-5beta-cholestan-26- oyl-CoA <=> H+ + NADH + 3alpha,7alpha,12alpha-Trihydroxy-5beta-24-oxocholestanoyl-CoA | cytosol | 1.1.1.35 | NOEMGP_10635 | -
(3S)-3-Hydroxyacyl-CoA:NAD+ oxidoreductase | NAD + (Hydroxymethylphenyl)succinyl-CoA <=> H+ + NADH + Benzoylsuccinyl-CoA | cytosol | 1.1.1.35 | NOEMGP_10635 | -
(S)-3-hydroxyacyl-CoA:NAD+ oxidoreductase | H+ + NADH + 3-Oxoadipyl-CoA => NAD + (3S)-3-Hydroxyadipyl-CoA | cytosol | 1.1.1.35 | NOEMGP_10635 | -
(3S)-3-Hydroxyacyl-CoA:NAD+ oxidoreductase | NAD + (S)-3-Hydroxyacyl-CoA <=> H+ + NADH + 3-Oxoacyl-CoA | cytosol | 1.1.1.35 | NOEMGP_10635 | -
(S)-3-Hydroxytetradecanoyl-CoA:NAD+ oxidoreductase | H+ + NADH + 3-Oxotetradecanoyl-CoA => NAD + (S)-3-Hydroxytetradecanoyl-CoA | cytosol | 1.1.1.35 | NOEMGP_10635 | -
rxn07680 | NAD + 3-Hydroxy-OPC8-CoA <=> H+ + NADH + 3-Oxo-OPC8-CoA | cytosol | 1.1.1.35 | NOEMGP_10635 | -
rxn07684 | NAD + 3-Hydroxy-OPC6-CoA <=> H+ + NADH + 3-Oxo-OPC6-CoA | cytosol | 1.1.1.35 | NOEMGP_10635 | -
rxn07688 | NAD + 3-Hydroxy-OPC4-CoA <=> H+ + NADH + 3-Oxo-OPC4-CoA | cytosol | 1.1.1.35 | NOEMGP_10635 | -
3-hydroxy-5-methylhex-4-enoyl-CoA:NAD+ oxidoreductase | NAD + 3-Hydroxy-5-methylhex-4-enoyl-CoA <=> H+ + NADH + 5-Methyl-3-oxo-4-hexenoyl-CoA | cytosol | 1.1.1.35 | NOEMGP_10635 | -
3-hydroxyacyl-CoA dehydrogenase (3-oxooctadecanoyl-CoA) | NAD + (S)-3-Hydroxyoctadecanoyl-CoA => H+ + NADH + 3-Oxostearoyl-CoA | cytosol | 1.1.1.35 | NOEMGP_10635 | -
3-Hydroxy-2-methylpropanoate:NAD+ oxidoreductase | NAD + (2R)-3-hydroxy-2-methylpropanoate <=> H+ + NADH + (2S)-2-methyl-3-oxopropanoate | cytosol | 1.1.1.35 | NOEMGP_10635 | -

Subsystem: glutaryl-CoA degradation